EMBL GEMs Roseburia faecis 2789STDY5608863: Tyrosine, Tryptophan, and Phenylalanine Metabolism
Organism: Roseburia faecis 2789STDY5608863
19 reactions and 23 genes.
The model file names no subsystems; reactions are grouped by the subsystem or pathway that their identifiers have in BiGG, VMH, KEGG or MetaCyc, so a group may be only a fragment of its pathway.

reaction | equation | compartment | EC | gene rule | PMID
3-deoxy-D-arabino-heptulosonate 7-phosphate synthetase | D-Erythrose 4-phosphate + H2O + Phosphoenolpyruvate → 2-Dehydro-3-deoxy-D-arabino-heptonate 7-phosphate + Phosphate | cytosol | 2.5.1.54 | ACIRUI_RS04405 [WP_022046154_1] | -
3-dehydroquinate synthase | 2-Dehydro-3-deoxy-D-arabino-heptonate 7-phosphate → 3-Dehydroquinate + Phosphate | cytosol | 4.2.3.4 | aroB [WP_055068456_1] | -
3-dehydroquinate dehydratase, irreversible | 3-Dehydroquinate → 3-Dehydroshikimate + H2O | cytosol | 4.2.1.10 | aroD [WP_055068883_1] | -
Shikimate dehydrogenase | 3-Dehydroshikimate + H+ + NADPH ⇌ NADP+ + Shikimate | cytosol | 1.1.1.282 | aroE [WP_022046872_1] | -
Shikimate kinase | ATP + Shikimate → ADP + H+ + Shikimate 5-phosphate | cytosol | 2.7.1.71 | ACIRUI_RS14865 [WP_022046302_1] or ACIRUI_RS09475 [WP_055068345_1] | -
3-phosphoshikimate 1-carboxyvinyltransferase | Phosphoenolpyruvate + Shikimate 5-phosphate ⇌ 5-O-(1-Carboxyvinyl)-3-phosphoshikimate + Phosphate | cytosol | 2.5.1.19 | WP_022047080.1 | -
Chorismate synthase | 5-O-(1-Carboxyvinyl)-3-phosphoshikimate → Chorismate + Phosphate | cytosol | 4.2.3.5 | WP_022045844.1 | -
Anthranilate synthase | Chorismate + L-Glutamine → Anthranilate + L-Glutamate + H+ + Pyruvate | cytosol | 4.1.3.27 | WP_022046191.1 or WP_055261044.1 or (WP_022046191.1 and WP_055261494.1) | -
Anthranilate phosphoribosyltransferase | Anthranilate + 5-Phospho-alpha-D-ribose 1-diphosphate → Diphosphate + N-(5-Phospho-D-ribosyl)anthranilate | cytosol | 2.4.2.18 | WP_022046191.1 or WP_055261484.1 | -
Phosphoribosylanthranilate isomerase (irreversible) | N-(5-Phospho-D-ribosyl)anthranilate → 1-(2-Carboxyphenylamino)-1-deoxy-D-ribulose 5-phosphate | cytosol | 5.3.1.24 | WP_082424043.1 | -
Indole-3-glycerol-phosphate synthase | 1-(2-Carboxyphenylamino)-1-deoxy-D-ribulose 5-phosphate + H+ → C'-(3-Indolyl)-glycerol 3-phosphate + CO2 + H2O | cytosol | 4.1.1.48 | WP_055261492.1 | -
Tryptophan synthase (indoleglycerol phosphate) | C'-(3-Indolyl)-glycerol 3-phosphate + L-Serine → Glyceraldehyde 3-phosphate + H2O + L-Tryptophan | cytosol | 4.2.1.20 | WP_055261486.1 and WP_055261488.1 | -
Tryptophan synthase (indoleglycerol phosphate) | C'-(3-Indolyl)-glycerol 3-phosphate → Glyceraldehyde 3-phosphate + Indole | cytosol | 4.2.1.20 | WP_055261486.1 | -
Tryptophan synthase (indole) | Indole + L-Serine → H2O + L-Tryptophan | cytosol | 4.2.1.20 | WP_055261488.1 | -
Phenylalanine transaminase | 2-Oxoglutarate + L-Phenylalanine ⇌ L-Glutamate + Phenylpyruvate | cytosol | 2.6.1.9 | WP_022044830.1 or pdxR [WP_022046806_1] or WP_022046994.1 or WP_055262858.1 | -
Tyrosine transaminase | 2-Oxoglutarate + L-Tyrosine ⇌ 3-(4-Hydroxyphenyl)pyruvate + L-Glutamate | cytosol | 2.6.1.1, 2.6.1.5, 2.6.1.57 | WP_022044830.1 or pdxR [WP_022046806_1] or WP_022046994.1 or WP_055262858.1 | -
Chorismate mutase | Chorismate → Prephenate | cytosol | 5.4.99.5 | ACIRUI_RS07085 [WP_022045424_1] or WP_055263718.1 | -
Prephenate dehydrogenase | NAD+ + Prephenate → 3-(4-Hydroxyphenyl)pyruvate + CO2 + NADH | cytosol | 1.3.1.12 | WP_055261324.1 | -
Prephenate dehydratase | H+ + Prephenate → CO2 + H2O + Phenylpyruvate | cytosol | 4.2.1.91 | WP_055263718.1 | -